Transport in Lentilactobacillus parabuchneri DSM 5707 = NBRC 107865
Subsystem of Lactobacillus parabuchneri DSM 5707 = NBRC 107865 (Tjmoutinho/Lactobacillus), a genome-scale metabolic model of Lentilactobacillus parabuchneri DSM 5707 = NBRC 107865. It holds 102 reactions and 99 genes.
The model file names no subsystems; reactions are grouped by the subsystem or pathway that their identifiers have in BiGG, VMH, KEGG or MetaCyc, so a group may be only a fragment of its pathway.

reaction | equation | compartment | EC | gene rule | PMID
hydrogenase (ubiquinone-8: 2 protons) | 2 H+ [cytosol] + H2 [cytosol] + Ubiquinone-8 [cytosol] → 2 H+ [extracellular] + Ubiquinol-8 [cytosol] | several | 1.18.99.1 | 1423784_._5_._peg_._2299 | -
L-methionine R-oxide transport via ABC system | H2O [cytosol] + ATP [cytosol] + L-methionine R-oxide [extracellular] → ADP [cytosol] + Phosphate [cytosol] + H+ [cytosol] + L-methionine R-oxide [cytosol] | several | - | (1423784_._5_._peg_._196 or 1423784_._5_._peg_._2229) and (1423784_._5_._peg_._197 or 1423784_._5_._peg_._2228) | -
Lead (Pb+2) ABC transporter | H2O [cytosol] + ATP [cytosol] + Pb [cytosol] → ADP [cytosol] + Phosphate [cytosol] + H+ [cytosol] + Pb [extracellular] | several | - | 1423784_._5_._peg_._2050 or 1423784_._5_._peg_._2338 or 1423784_._5_._peg_._787 | -
glycine transport in/out via proton symport | Glycine [extracellular] + H+ [extracellular] ⇌ Glycine [cytosol] + H+ [cytosol] | several | 2.A.3.1.- | 1423784_._5_._peg_._120 or 1423784_._5_._peg_._363 or 1423784_._5_._peg_._718 | -
oligopeptide-transporting ATPase | H2O [cytosol] + ATP [cytosol] + L-alanylglycine [extracellular] → ADP [cytosol] + Phosphate [cytosol] + H+ [cytosol] + L-alanylglycine [cytosol] | several | 3.6.3.23, 3.A.1.5.- | (1423784_._5_._peg_._596 or 1423784_._5_._peg_._810) or (1423784_._5_._peg_._598 or 1423784_._5_._peg_._812) or (1423784_._5_._peg_._595 or 1423784_._5_._peg_._811) or (1423784_._5_._peg_._1262 or 1423784_._5_._peg_._1269 or 1423784_._5_._peg_._1382 or 1423784_._5_._peg_._1409 or 1423784_._5_._peg_._1447 or 1423784_._5_._peg_._1527 or 1423784_._5_._peg_._1702 or 1423784_._5_._peg_._2035 or 1423784_._5_._peg_._2154 or 1423784_._5_._peg_._2213 or 1423784_._5_._peg_._599 or 1423784_._5_._peg_._690 or 1423784_._5_._peg_._814 or 1423784_._5_._peg_._815 or 1423784_._5_._peg_._834 or 1423784_._5_._peg_._856) | -
Dipeptide transport via ABC system (ala-thr) | H2O [cytosol] + ATP [cytosol] + ala-L-Thr-L [extracellular] → ADP [cytosol] + Phosphate [cytosol] + H+ [cytosol] + ala-L-Thr-L [cytosol] | several | 3.A.1.5.- | (1423784_._5_._peg_._596 or 1423784_._5_._peg_._810) or (1423784_._5_._peg_._598 or 1423784_._5_._peg_._812) or (1423784_._5_._peg_._595 or 1423784_._5_._peg_._811) or (1423784_._5_._peg_._1262 or 1423784_._5_._peg_._1269 or 1423784_._5_._peg_._1382 or 1423784_._5_._peg_._1409 or 1423784_._5_._peg_._1447 or 1423784_._5_._peg_._1527 or 1423784_._5_._peg_._1702 or 1423784_._5_._peg_._2035 or 1423784_._5_._peg_._2154 or 1423784_._5_._peg_._2213 or 1423784_._5_._peg_._599 or 1423784_._5_._peg_._690 or 1423784_._5_._peg_._814 or 1423784_._5_._peg_._815 or 1423784_._5_._peg_._834 or 1423784_._5_._peg_._856) | -
Dipeptide transport via ABC system (ala-glu) | H2O [cytosol] + ATP [cytosol] + ala-L-glu-L [extracellular] → ADP [cytosol] + Phosphate [cytosol] + H+ [cytosol] + ala-L-glu-L [cytosol] | several | 3.A.1.5.- | (1423784_._5_._peg_._596 or 1423784_._5_._peg_._810) or (1423784_._5_._peg_._598 or 1423784_._5_._peg_._812) or (1423784_._5_._peg_._595 or 1423784_._5_._peg_._811) or (1423784_._5_._peg_._1262 or 1423784_._5_._peg_._1269 or 1423784_._5_._peg_._1382 or 1423784_._5_._peg_._1409 or 1423784_._5_._peg_._1447 or 1423784_._5_._peg_._1527 or 1423784_._5_._peg_._1702 or 1423784_._5_._peg_._2035 or 1423784_._5_._peg_._2154 or 1423784_._5_._peg_._2213 or 1423784_._5_._peg_._599 or 1423784_._5_._peg_._690 or 1423784_._5_._peg_._814 or 1423784_._5_._peg_._815 or 1423784_._5_._peg_._834 or 1423784_._5_._peg_._856) | -
salicin transport via PEP:Pyr PTS | Phosphoenolpyruvate [cytosol] + Salicin [extracellular] ⇌ Pyruvate [cytosol] + Salicin-6P [cytosol] | several | - | 1423784_._5_._peg_._1514 | -
D-glucosamine transport via PEP:Pyr PTS | Phosphoenolpyruvate [cytosol] + GLUM [extracellular] ⇌ Pyruvate [cytosol] + D-Glucosamine phosphate [cytosol] | several | - | 1423784_._5_._peg_._1514 | -
D-fructose transport via PEP:Pyr PTS | Phosphoenolpyruvate [cytosol] + D-Fructose [extracellular] ⇌ Pyruvate [cytosol] + D-fructose-1-phosphate [cytosol] | several | - | 1423784_._5_._peg_._1514 | -
mannitol transport via PEP:Pyr PTS | Phosphoenolpyruvate [cytosol] + D-Mannitol [extracellular] ⇌ Pyruvate [cytosol] + D-mannitol-1-phosphate [cytosol] | several | - | 1423784_._5_._peg_._1514 | -
maltose transport via PEP:Pyr PTS | Phosphoenolpyruvate [cytosol] + Maltose [extracellular] ⇌ Pyruvate [cytosol] + maltose-6-phosphate [cytosol] | several | - | 1423784_._5_._peg_._1514 | -
sucrose transport via PEP:Pyr PTS | Phosphoenolpyruvate [cytosol] + Sucrose [extracellular] ⇌ Pyruvate [cytosol] + 6-Phosphosucrose [cytosol] | several | - | 1423784_._5_._peg_._1514 and 1423784_._5_._peg_._315 and 1423784_._5_._peg_._315 | -
Galactitol transport via PEP:Pyr PTS | Phosphoenolpyruvate [cytosol] + Dulcose [extracellular] ⇌ Pyruvate [cytosol] + Galactitol 1-phosphate [cytosol] | several | - | 1423784_._5_._peg_._1514 | -
N-Acetyl-D-glucosamine transport via PEP:Pyr PTS | Phosphoenolpyruvate [cytosol] + N-Acetyl-D-glucosamine [extracellular] ⇌ Pyruvate [cytosol] + N-Acetyl-D-glucosamine 6-phosphate [cytosol] | several | - | 1423784_._5_._peg_._1514 | -
arbutin transport via PEP:Pyr PTS | Phosphoenolpyruvate [cytosol] + Ursin [extracellular] ⇌ Pyruvate [cytosol] + Arbutin-6P [cytosol] | several | - | 1423784_._5_._peg_._1514 | -
D-sorbitol transport via PEP:Pyr PTS | Phosphoenolpyruvate [cytosol] + Sorbitol [extracellular] ⇌ Pyruvate [cytosol] + Sorbitol 6-phosphate [cytosol] | several | - | 1423784_._5_._peg_._1514 | -
D-mannose transport via PEP:Pyr PTS | Phosphoenolpyruvate [cytosol] + D-Mannose [extracellular] ⇌ Pyruvate [cytosol] + D-mannose-6-phosphate [cytosol] | several | - | 1423784_._5_._peg_._1199 or (1423784_._5_._peg_._1197 and 1423784_._5_._peg_._1197 and 1423784_._5_._peg_._1198 and 1423784_._5_._peg_._1514) | -
D-glucose transport via PEP:Pyr PTS | D-Glucose [extracellular] + Phosphoenolpyruvate [cytosol] ⇌ Pyruvate [cytosol] + D-glucose-6-phosphate [cytosol] | several | - | 1423784_._5_._peg_._1514 | -
trehalose transport via PEP:Pyr PTS | Phosphoenolpyruvate [cytosol] + TRHL [extracellular] ⇌ Pyruvate [cytosol] + Trehalose 6-phosphate [cytosol] | several | - | 1423784_._5_._peg_._1514 | -
Cadmium-translocating P-type ATPase | H2O [cytosol] + ATP [cytosol] + Cd2+ [cytosol] → ADP [cytosol] + Phosphate [cytosol] + H+ [cytosol] + Cd2+ [extracellular] | several | 3.6.3.3, 3.6.3.46, 3.A.3.-.- | 1423784_._5_._peg_._2050 or 1423784_._5_._peg_._2338 or 1423784_._5_._peg_._787 | -
ATP phosphohydrolase (glycerol-3-phosphate-importing) | H2O [cytosol] + ATP [cytosol] + Glycerol-3-phosphate [extracellular] → ADP [cytosol] + Phosphate [cytosol] + H+ [cytosol] + Glycerol-3-phosphate [cytosol] | several | 3.6.3.20, 7.6.2.j | 1423784_._5_._peg_._1254 or 1423784_._5_._peg_._1256 or 1423784_._5_._peg_._1255 | -
H2Ot5 | H2O [cytosol] → H2O [extracellular] | several | - | - | -
Na+/glutamate symport | L-Glutamate [extracellular] + Na+ [extracellular] ⇌ L-Glutamate [cytosol] + Na+ [cytosol] | several | - | 1423784_._5_._peg_._2283 | -
NAD(P) transhydrogenase | NADH [cytosol] + NADP [cytosol] + 2 H+ [extracellular] ⇌ NAD [cytosol] + NADPH [cytosol] + 2 H+ [cytosol] | several | 1.6.1.1 | (1423784_._5_._peg_._1662 or 1423784_._5_._peg_._1663) and 1423784_._5_._peg_._1661 | -
L-arabinose transport via proton symport | H+ [extracellular] + L-Arabinose [extracellular] ⇌ H+ [cytosol] + L-Arabinose [cytosol] | several | - | 1423784_._5_._peg_._1294 or 1423784_._5_._peg_._1975 | -
oligopeptide-transporting ATPase | H2O [cytosol] + ATP [cytosol] + Cys-Gly [extracellular] → ADP [cytosol] + Phosphate [cytosol] + H+ [cytosol] + Cys-Gly [cytosol] | several | 3.6.3.23, 3.A.1.5.- | (1423784_._5_._peg_._596 or 1423784_._5_._peg_._810) or (1423784_._5_._peg_._598 or 1423784_._5_._peg_._812) or (1423784_._5_._peg_._595 or 1423784_._5_._peg_._811) or (1423784_._5_._peg_._1262 or 1423784_._5_._peg_._1269 or 1423784_._5_._peg_._1382 or 1423784_._5_._peg_._1409 or 1423784_._5_._peg_._1447 or 1423784_._5_._peg_._1527 or 1423784_._5_._peg_._1702 or 1423784_._5_._peg_._2035 or 1423784_._5_._peg_._2154 or 1423784_._5_._peg_._2213 or 1423784_._5_._peg_._599 or 1423784_._5_._peg_._690 or 1423784_._5_._peg_._814 or 1423784_._5_._peg_._815 or 1423784_._5_._peg_._834 or 1423784_._5_._peg_._856) | -
D-gluconate transport via proton symport, reversible | H+ [extracellular] + GLCN [extracellular] ⇌ H+ [cytosol] + GLCN [cytosol] | several | - | 1423784_._5_._peg_._1486 or 1423784_._5_._peg_._2169 | -
Ammonia transport via diffusion | NH3 [extracellular] ⇌ NH3 [cytosol] | several | - | 1423784_._5_._peg_._1741 | -
arginine/ornithine antiporter | L-Arginine [extracellular] + Ornithine [cytosol] ⇌ L-Arginine [cytosol] + Ornithine [extracellular] | several | - | 1423784_._5_._peg_._1384 or 1423784_._5_._peg_._1964 or 1423784_._5_._peg_._442 | -
oligopeptide-transporting ATPase | H2O [cytosol] + ATP [cytosol] + Gly-Met [extracellular] → ADP [cytosol] + Phosphate [cytosol] + H+ [cytosol] + Gly-Met [cytosol] | several | 3.6.3.23, 3.A.1.5.- | (1423784_._5_._peg_._596 or 1423784_._5_._peg_._810) or (1423784_._5_._peg_._598 or 1423784_._5_._peg_._812) or (1423784_._5_._peg_._595 or 1423784_._5_._peg_._811) or (1423784_._5_._peg_._1262 or 1423784_._5_._peg_._1269 or 1423784_._5_._peg_._1382 or 1423784_._5_._peg_._1409 or 1423784_._5_._peg_._1447 or 1423784_._5_._peg_._1527 or 1423784_._5_._peg_._1702 or 1423784_._5_._peg_._2035 or 1423784_._5_._peg_._2154 or 1423784_._5_._peg_._2213 or 1423784_._5_._peg_._599 or 1423784_._5_._peg_._690 or 1423784_._5_._peg_._814 or 1423784_._5_._peg_._815 or 1423784_._5_._peg_._834 or 1423784_._5_._peg_._856) | -
phosphate-transporting ATPase | H2O [cytosol] + ATP [cytosol] + Phosphate [extracellular] ⇌ ADP [cytosol] + 2 Phosphate [cytosol] + H+ [cytosol] | several | 3.6.3.27, 3.A.1.7.-, 7.3.2.1 | (1423784_._5_._peg_._1774 or 1423784_._5_._peg_._1775 or 1423784_._5_._peg_._320 or 1423784_._5_._peg_._321) and (1423784_._5_._peg_._1776 or 1423784_._5_._peg_._322) and (1423784_._5_._peg_._1777 or 1423784_._5_._peg_._323) and (1423784_._5_._peg_._1778 or 1423784_._5_._peg_._1985 or 1423784_._5_._peg_._324) | -
nonpolar-amino-acid-transporting ATPase | H2O [cytosol] + ATP [cytosol] + L-Methionine [extracellular] → ADP [cytosol] + Phosphate [cytosol] + L-Methionine [cytosol] + H+ [cytosol] | several | 3.6.3.22 | (1423784_._5_._peg_._196 or 1423784_._5_._peg_._2229) and (1423784_._5_._peg_._197 or 1423784_._5_._peg_._2228) | -
cytochrome oxidase bo3 (ubiquinol-8: 2.5 protons) | 0.5 O2 [cytosol] + 2.5 H+ [cytosol] + Ubiquinol-8 [cytosol] → H2O [cytosol] + 2.5 H+ [extracellular] + Ubiquinone-8 [cytosol] | several | - | 1423784_._5_._peg_._2298 and 1423784_._5_._peg_._2299 | -
zinc transport via ABC system | H2O [cytosol] + ATP [cytosol] + Zn2+ [extracellular] → ADP [cytosol] + Phosphate [cytosol] + Zn2+ [cytosol] + H+ [cytosol] | several | 3.A.1.15.-, 7.2.2.s | 1423784_._5_._peg_._1347 | -
oligopeptide-transporting ATPase | H2O [cytosol] + ATP [cytosol] + ala-L-asp-L [extracellular] → ADP [cytosol] + Phosphate [cytosol] + H+ [cytosol] + ala-L-asp-L [cytosol] | several | 3.6.3.23, 3.A.1.5.- | (1423784_._5_._peg_._596 or 1423784_._5_._peg_._810) or (1423784_._5_._peg_._598 or 1423784_._5_._peg_._812) or (1423784_._5_._peg_._595 or 1423784_._5_._peg_._811) or (1423784_._5_._peg_._1262 or 1423784_._5_._peg_._1269 or 1423784_._5_._peg_._1382 or 1423784_._5_._peg_._1409 or 1423784_._5_._peg_._1447 or 1423784_._5_._peg_._1527 or 1423784_._5_._peg_._1702 or 1423784_._5_._peg_._2035 or 1423784_._5_._peg_._2154 or 1423784_._5_._peg_._2213 or 1423784_._5_._peg_._599 or 1423784_._5_._peg_._690 or 1423784_._5_._peg_._814 or 1423784_._5_._peg_._815 or 1423784_._5_._peg_._834 or 1423784_._5_._peg_._856) | -
2-dehydro-3-deoxy-D-gluconate transport via proton symport, reversible | H+ [extracellular] + 2-keto-3-deoxygluconate [extracellular] ⇌ H+ [cytosol] + 2-keto-3-deoxygluconate [cytosol] | several | - | 1423784_._5_._peg_._1413 | -
Gly-Phe ABC transporters | H2O [cytosol] + ATP [cytosol] + Gly-Phe [extracellular] → ADP [cytosol] + Phosphate [cytosol] + H+ [cytosol] + Gly-Phe [cytosol] | several | 3.A.1.5.- | (1423784_._5_._peg_._596 or 1423784_._5_._peg_._810) or (1423784_._5_._peg_._598 or 1423784_._5_._peg_._812) or (1423784_._5_._peg_._595 or 1423784_._5_._peg_._811) or (1423784_._5_._peg_._1262 or 1423784_._5_._peg_._1269 or 1423784_._5_._peg_._1382 or 1423784_._5_._peg_._1409 or 1423784_._5_._peg_._1447 or 1423784_._5_._peg_._1527 or 1423784_._5_._peg_._1702 or 1423784_._5_._peg_._2035 or 1423784_._5_._peg_._2154 or 1423784_._5_._peg_._2213 or 1423784_._5_._peg_._599 or 1423784_._5_._peg_._690 or 1423784_._5_._peg_._814 or 1423784_._5_._peg_._815 or 1423784_._5_._peg_._834 or 1423784_._5_._peg_._856) | -
D-serine transport via proton symport | H+ [extracellular] + D-Serine [extracellular] ⇌ H+ [cytosol] + D-Serine [cytosol] | several | 2.A.3.1.- | 1423784_._5_._peg_._120 or 1423784_._5_._peg_._363 or 1423784_._5_._peg_._718 | -
SERt2 | L-Serine [extracellular] + H+ [extracellular] ⇌ L-Serine [cytosol] + H+ [cytosol] | several | 2.A.42.-.- | 1423784_._5_._peg_._120 or 1423784_._5_._peg_._363 or 1423784_._5_._peg_._718 | -
D-xylose transport in via proton symport | H+ [extracellular] + Xylose [extracellular] ⇌ H+ [cytosol] + Xylose [cytosol] | several | - | (1423784_._5_._peg_._1294 or 1423784_._5_._peg_._1975) or (1423784_._5_._peg_._1672 or 1423784_._5_._peg_._512) | -
D-methionine transport via ABC system | H2O [cytosol] + ATP [cytosol] + D-Methionine [extracellular] → ADP [cytosol] + Phosphate [cytosol] + H+ [cytosol] + D-Methionine [cytosol] | several | 7.4.2.j | (1423784_._5_._peg_._196 or 1423784_._5_._peg_._2229) and (1423784_._5_._peg_._197 or 1423784_._5_._peg_._2228) | -
Butyro-betaine ABC transport | H2O [cytosol] + ATP [cytosol] + Butyro-betaine [extracellular] → ADP [cytosol] + Phosphate [cytosol] + H+ [cytosol] + Butyro-betaine [cytosol] | several | - | (1423784_._5_._peg_._1100 or 1423784_._5_._peg_._2363) and (1423784_._5_._peg_._1100 or 1423784_._5_._peg_._2364) and 1423784_._5_._peg_._2365 | -
Gly-Cys ABC transporters | H2O [cytosol] + ATP [cytosol] + Gly-Cys [extracellular] → ADP [cytosol] + Phosphate [cytosol] + H+ [cytosol] + Gly-Cys [cytosol] | several | 3.A.1.5.- | (1423784_._5_._peg_._596 or 1423784_._5_._peg_._810) or (1423784_._5_._peg_._598 or 1423784_._5_._peg_._812) or (1423784_._5_._peg_._595 or 1423784_._5_._peg_._811) or (1423784_._5_._peg_._1262 or 1423784_._5_._peg_._1269 or 1423784_._5_._peg_._1382 or 1423784_._5_._peg_._1409 or 1423784_._5_._peg_._1447 or 1423784_._5_._peg_._1527 or 1423784_._5_._peg_._1702 or 1423784_._5_._peg_._2035 or 1423784_._5_._peg_._2154 or 1423784_._5_._peg_._2213 or 1423784_._5_._peg_._599 or 1423784_._5_._peg_._690 or 1423784_._5_._peg_._814 or 1423784_._5_._peg_._815 or 1423784_._5_._peg_._834 or 1423784_._5_._peg_._856) | -
Xanthine ion-coupled transport | H+ [extracellular] + XAN [extracellular] ⇌ H+ [cytosol] + XAN [cytosol] | several | 2.A.40.-.- | 1423784_._5_._peg_._451 or 1423784_._5_._peg_._886 | -
oligopeptide-transporting ATPase | H2O [cytosol] + ATP [cytosol] + Gly-Gln [extracellular] → ADP [cytosol] + Phosphate [cytosol] + H+ [cytosol] + Gly-Gln [cytosol] | several | 3.6.3.23, 3.A.1.5.- | (1423784_._5_._peg_._596 or 1423784_._5_._peg_._810) or (1423784_._5_._peg_._598 or 1423784_._5_._peg_._812) or (1423784_._5_._peg_._595 or 1423784_._5_._peg_._811) or (1423784_._5_._peg_._1262 or 1423784_._5_._peg_._1269 or 1423784_._5_._peg_._1382 or 1423784_._5_._peg_._1409 or 1423784_._5_._peg_._1447 or 1423784_._5_._peg_._1527 or 1423784_._5_._peg_._1702 or 1423784_._5_._peg_._2035 or 1423784_._5_._peg_._2154 or 1423784_._5_._peg_._2213 or 1423784_._5_._peg_._599 or 1423784_._5_._peg_._690 or 1423784_._5_._peg_._814 or 1423784_._5_._peg_._815 or 1423784_._5_._peg_._834 or 1423784_._5_._peg_._856) | -
allantoin transport in via proton symport | H+ [extracellular] + Allantoin [extracellular] ⇌ H+ [cytosol] + Allantoin [cytosol] | several | - | 1423784_._5_._peg_._1033 or 1423784_._5_._peg_._2093 | -
riboflavin transport in via proton symport | H+ [extracellular] + Riboflavin [extracellular] ⇌ H+ [cytosol] + Riboflavin [cytosol] | several | - | 1423784_._5_._peg_._37 | -
D-alanine transport via proton symport | H+ [extracellular] + D-Alanine [extracellular] ⇌ H+ [cytosol] + D-Alanine [cytosol] | several | 2.A.3.1.- | (1423784_._5_._peg_._120 or 1423784_._5_._peg_._363 or 1423784_._5_._peg_._718) or (1423784_._5_._peg_._120 or 1423784_._5_._peg_._363 or 1423784_._5_._peg_._718) | -
D-galactose transport in via proton symport | H+ [extracellular] + Galactose [extracellular] ⇌ H+ [cytosol] + Galactose [cytosol] | several | - | (1423784_._5_._peg_._1294 or 1423784_._5_._peg_._1975) or 1423784_._5_._peg_._1522 | -
cytosine transport in via proton symport | H+ [extracellular] + Cytosine [extracellular] ⇌ H+ [cytosol] + Cytosine [cytosol] | several | - | 1423784_._5_._peg_._1033 or 1423784_._5_._peg_._2093 | -
Thiamine transporter | H+ [extracellular] + Thiamin [extracellular] ⇌ H+ [cytosol] + Thiamin [cytosol] | several | - | 1423784_._5_._peg_._1033 or 1423784_._5_._peg_._2093 | -
L-lysine reversible transport via proton symport | L-Lysine [extracellular] + H+ [extracellular] ⇌ L-Lysine [cytosol] + H+ [cytosol] | several | - | 1423784_._5_._peg_._734 | -
Glycine betaine transport via ABC system | H2O [cytosol] + ATP [cytosol] + BET [extracellular] → ADP [cytosol] + Phosphate [cytosol] + H+ [cytosol] + BET [cytosol] | several | 3.A.1.12.- | ((1423784_._5_._peg_._1100 or 1423784_._5_._peg_._2363) and (1423784_._5_._peg_._1100 or 1423784_._5_._peg_._2364) and 1423784_._5_._peg_._2365) or 1423784_._5_._peg_._2365 | -
Gly-Try ABC transporters | H2O [cytosol] + ATP [cytosol] + Gly-Tyr [extracellular] → ADP [cytosol] + Phosphate [cytosol] + H+ [cytosol] + Gly-Tyr [cytosol] | several | 3.A.1.5.- | (1423784_._5_._peg_._596 or 1423784_._5_._peg_._810) or (1423784_._5_._peg_._598 or 1423784_._5_._peg_._812) or (1423784_._5_._peg_._595 or 1423784_._5_._peg_._811) or (1423784_._5_._peg_._1262 or 1423784_._5_._peg_._1269 or 1423784_._5_._peg_._1382 or 1423784_._5_._peg_._1409 or 1423784_._5_._peg_._1447 or 1423784_._5_._peg_._1527 or 1423784_._5_._peg_._1702 or 1423784_._5_._peg_._2035 or 1423784_._5_._peg_._2154 or 1423784_._5_._peg_._2213 or 1423784_._5_._peg_._599 or 1423784_._5_._peg_._690 or 1423784_._5_._peg_._814 or 1423784_._5_._peg_._815 or 1423784_._5_._peg_._834 or 1423784_._5_._peg_._856) | -
ATP phosphohydrolase (ferric-ion-transporting) | H2O [cytosol] + ATP [cytosol] + fe3 [extracellular] → ADP [cytosol] + Phosphate [cytosol] + H+ [cytosol] + fe3 [cytosol] | several | 3.6.3.30, 7.2.2.e | - | -
Proton sodium antiport | H+ [cytosol] + Na+ [extracellular] ⇌ H+ [extracellular] + Na+ [cytosol] | several | - | (1423784_._5_._peg_._1658 or 1423784_._5_._peg_._306) or (1423784_._5_._peg_._1065 or 1423784_._5_._peg_._1903 or 1423784_._5_._peg_._631) or (1423784_._5_._peg_._1065 or 1423784_._5_._peg_._1903 or 1423784_._5_._peg_._631) | -
manganese transport in via proton symport | Mn2+ [extracellular] + H+ [extracellular] → Mn2+ [cytosol] + H+ [cytosol] | several | 2.A.55.-.- | 1423784_._5_._peg_._1266 or 1423784_._5_._peg_._1284 or 1423784_._5_._peg_._1733 or 1423784_._5_._peg_._888 | -
cobalt transport in/out via permease (no H+) | Co2+ [cytosol] ⇌ Co2+ [extracellular] | several | - | 1423784_._5_._peg_._717 or 1423784_._5_._peg_._889 | -
arsenobetaine transport in via ABC system | H2O [cytosol] + ATP [cytosol] + ARSENOBETAINE [extracellular] → ADP [cytosol] + Phosphate [cytosol] + H+ [cytosol] + ARSENOBETAINE [cytosol] | several | - | (1423784_._5_._peg_._1100 or 1423784_._5_._peg_._2363) and (1423784_._5_._peg_._1100 or 1423784_._5_._peg_._2364) and 1423784_._5_._peg_._2365 | -
L-methionine S-oxide transport via ABC system | H2O [cytosol] + ATP [cytosol] + L-Methionine S-oxide [extracellular] → ADP [cytosol] + Phosphate [cytosol] + H+ [cytosol] + L-Methionine S-oxide [cytosol] | several | - | (1423784_._5_._peg_._196 or 1423784_._5_._peg_._2229) and (1423784_._5_._peg_._197 or 1423784_._5_._peg_._2228) | -
Transport of a-ketoglutarate, extracellular | 2-Oxoglutarate [extracellular] + H+ [extracellular] ⇌ 2-Oxoglutarate [cytosol] + H+ [cytosol] | several | 2.A.1.6.- | 1423784_._5_._peg_._1291 | -
Mercury (Hg+2) ABC transporter | H2O [cytosol] + ATP [cytosol] + Hg2+ [cytosol] → ADP [cytosol] + Phosphate [cytosol] + H+ [cytosol] + Hg2+ [extracellular] | several | - | 1423784_._5_._peg_._2050 or 1423784_._5_._peg_._2338 or 1423784_._5_._peg_._787 | -
oligopeptide-transporting ATPase | H2O [cytosol] + ATP [cytosol] + Ala-Leu [extracellular] → ADP [cytosol] + Phosphate [cytosol] + H+ [cytosol] + Ala-Leu [cytosol] | several | 3.6.3.23, 3.A.1.5.- | (1423784_._5_._peg_._596 or 1423784_._5_._peg_._810) or (1423784_._5_._peg_._598 or 1423784_._5_._peg_._812) or (1423784_._5_._peg_._595 or 1423784_._5_._peg_._811) or (1423784_._5_._peg_._1262 or 1423784_._5_._peg_._1269 or 1423784_._5_._peg_._1382 or 1423784_._5_._peg_._1409 or 1423784_._5_._peg_._1447 or 1423784_._5_._peg_._1527 or 1423784_._5_._peg_._1702 or 1423784_._5_._peg_._2035 or 1423784_._5_._peg_._2154 or 1423784_._5_._peg_._2213 or 1423784_._5_._peg_._599 or 1423784_._5_._peg_._690 or 1423784_._5_._peg_._814 or 1423784_._5_._peg_._815 or 1423784_._5_._peg_._834 or 1423784_._5_._peg_._856) | -
oligopeptide-transporting ATPase | H2O [cytosol] + ATP [cytosol] + gly-asp-L [extracellular] → ADP [cytosol] + Phosphate [cytosol] + H+ [cytosol] + gly-asp-L [cytosol] | several | 3.6.3.23 | (1423784_._5_._peg_._596 or 1423784_._5_._peg_._810) or (1423784_._5_._peg_._598 or 1423784_._5_._peg_._812) or (1423784_._5_._peg_._595 or 1423784_._5_._peg_._811) or (1423784_._5_._peg_._1262 or 1423784_._5_._peg_._1269 or 1423784_._5_._peg_._1382 or 1423784_._5_._peg_._1409 or 1423784_._5_._peg_._1447 or 1423784_._5_._peg_._1527 or 1423784_._5_._peg_._1702 or 1423784_._5_._peg_._2035 or 1423784_._5_._peg_._2154 or 1423784_._5_._peg_._2213 or 1423784_._5_._peg_._599 or 1423784_._5_._peg_._690 or 1423784_._5_._peg_._814 or 1423784_._5_._peg_._815 or 1423784_._5_._peg_._834 or 1423784_._5_._peg_._856) | -
cytochrome oxidase bd (menaquinol-8: 2 protons) | 0.5 O2 [cytosol] + 2 H+ [cytosol] + Menaquinol 8 [cytosol] → H2O [cytosol] + 2 H+ [extracellular] + Menaquinone 8 [cytosol] | several | - | 1423784_._5_._peg_._2299 or 1423784_._5_._peg_._2298 | -
Hypoxanthine ion-coupled transport | H+ [extracellular] + HYXN [extracellular] ⇌ H+ [cytosol] + HYXN [cytosol] | several | - | 1423784_._5_._peg_._1938 | -
Crotono-betaine ABC transport | H2O [cytosol] + ATP [cytosol] + crotonobetaine [extracellular] → ADP [cytosol] + Phosphate [cytosol] + H+ [cytosol] + crotonobetaine [cytosol] | several | - | (1423784_._5_._peg_._1100 or 1423784_._5_._peg_._2363) and (1423784_._5_._peg_._1100 or 1423784_._5_._peg_._2364) and 1423784_._5_._peg_._2365 | -
Dipeptide transport via ABC system (gly-pro-L) | H2O [cytosol] + ATP [cytosol] + gly-pro-L [extracellular] → ADP [cytosol] + Phosphate [cytosol] + H+ [cytosol] + gly-pro-L [cytosol] | several | 3.A.1.5.- | (1423784_._5_._peg_._596 or 1423784_._5_._peg_._810) or (1423784_._5_._peg_._598 or 1423784_._5_._peg_._812) or (1423784_._5_._peg_._595 or 1423784_._5_._peg_._811) or (1423784_._5_._peg_._1262 or 1423784_._5_._peg_._1269 or 1423784_._5_._peg_._1382 or 1423784_._5_._peg_._1409 or 1423784_._5_._peg_._1447 or 1423784_._5_._peg_._1527 or 1423784_._5_._peg_._1702 or 1423784_._5_._peg_._2035 or 1423784_._5_._peg_._2154 or 1423784_._5_._peg_._2213 or 1423784_._5_._peg_._599 or 1423784_._5_._peg_._690 or 1423784_._5_._peg_._814 or 1423784_._5_._peg_._815 or 1423784_._5_._peg_._834 or 1423784_._5_._peg_._856) | -
Gly-Leu ABC transporters | H2O [cytosol] + ATP [cytosol] + Gly-Leu [extracellular] → ADP [cytosol] + Phosphate [cytosol] + H+ [cytosol] + Gly-Leu [cytosol] | several | 3.A.1.5.- | (1423784_._5_._peg_._596 or 1423784_._5_._peg_._810) or (1423784_._5_._peg_._598 or 1423784_._5_._peg_._812) or (1423784_._5_._peg_._595 or 1423784_._5_._peg_._811) or (1423784_._5_._peg_._1262 or 1423784_._5_._peg_._1269 or 1423784_._5_._peg_._1382 or 1423784_._5_._peg_._1409 or 1423784_._5_._peg_._1447 or 1423784_._5_._peg_._1527 or 1423784_._5_._peg_._1702 or 1423784_._5_._peg_._2035 or 1423784_._5_._peg_._2154 or 1423784_._5_._peg_._2213 or 1423784_._5_._peg_._599 or 1423784_._5_._peg_._690 or 1423784_._5_._peg_._814 or 1423784_._5_._peg_._815 or 1423784_._5_._peg_._834 or 1423784_._5_._peg_._856) | -
Biotin ABC transporter | H2O [cytosol] + ATP [cytosol] + BIOT [extracellular] → ADP [cytosol] + Phosphate [cytosol] + H+ [cytosol] + BIOT [cytosol] | several | - | 1423784_._5_._peg_._1483 | -
O2 transport via diffusion | O2 [extracellular] ⇌ O2 [cytosol] | several | - | - | -
Dipeptide transport via ABC system (gly-glu) | H2O [cytosol] + ATP [cytosol] + gly-glu-L [extracellular] → ADP [cytosol] + Phosphate [cytosol] + H+ [cytosol] + gly-glu-L [cytosol] | several | - | (1423784_._5_._peg_._596 or 1423784_._5_._peg_._810) or (1423784_._5_._peg_._598 or 1423784_._5_._peg_._812) or (1423784_._5_._peg_._595 or 1423784_._5_._peg_._811) or (1423784_._5_._peg_._1262 or 1423784_._5_._peg_._1269 or 1423784_._5_._peg_._1382 or 1423784_._5_._peg_._1409 or 1423784_._5_._peg_._1447 or 1423784_._5_._peg_._1527 or 1423784_._5_._peg_._1702 or 1423784_._5_._peg_._2035 or 1423784_._5_._peg_._2154 or 1423784_._5_._peg_._2213 or 1423784_._5_._peg_._599 or 1423784_._5_._peg_._690 or 1423784_._5_._peg_._814 or 1423784_._5_._peg_._815 or 1423784_._5_._peg_._834 or 1423784_._5_._peg_._856) | -
oligopeptide-transporting ATPase | H2O [cytosol] + ATP [cytosol] + Ala-Gln [extracellular] → ADP [cytosol] + Phosphate [cytosol] + H+ [cytosol] + Ala-Gln [cytosol] | several | 3.6.3.23, 3.A.1.5.- | (1423784_._5_._peg_._596 or 1423784_._5_._peg_._810) or (1423784_._5_._peg_._598 or 1423784_._5_._peg_._812) or (1423784_._5_._peg_._595 or 1423784_._5_._peg_._811) or (1423784_._5_._peg_._1262 or 1423784_._5_._peg_._1269 or 1423784_._5_._peg_._1382 or 1423784_._5_._peg_._1409 or 1423784_._5_._peg_._1447 or 1423784_._5_._peg_._1527 or 1423784_._5_._peg_._1702 or 1423784_._5_._peg_._2035 or 1423784_._5_._peg_._2154 or 1423784_._5_._peg_._2213 or 1423784_._5_._peg_._599 or 1423784_._5_._peg_._690 or 1423784_._5_._peg_._814 or 1423784_._5_._peg_._815 or 1423784_._5_._peg_._834 or 1423784_._5_._peg_._856) | -
Uracil permease | H+ [extracellular] + Uracil [extracellular] ⇌ H+ [cytosol] + Uracil [cytosol] | several | 2.A.40.-.- | (1423784_._5_._peg_._1033 or 1423784_._5_._peg_._2093) or 1423784_._5_._peg_._1956 | -
ATP phosphohydrolase (polar-amino-acid-importing) | H2O [cytosol] + ATP [cytosol] + L-Glutamine [extracellular] → ADP [cytosol] + Phosphate [cytosol] + L-Glutamine [cytosol] + H+ [cytosol] | several | 3.6.3.21, 7.4.2.1 | 1423784_._5_._peg_._1651 | -
Dipeptide transport via ABC system (met-ala) | H2O [cytosol] + ATP [cytosol] + met-L-ala-L [extracellular] → ADP [cytosol] + Phosphate [cytosol] + H+ [cytosol] + met-L-ala-L [cytosol] | several | 3.A.1.5.- | (1423784_._5_._peg_._596 or 1423784_._5_._peg_._810) or (1423784_._5_._peg_._598 or 1423784_._5_._peg_._812) or (1423784_._5_._peg_._595 or 1423784_._5_._peg_._811) or (1423784_._5_._peg_._1262 or 1423784_._5_._peg_._1269 or 1423784_._5_._peg_._1382 or 1423784_._5_._peg_._1409 or 1423784_._5_._peg_._1447 or 1423784_._5_._peg_._1527 or 1423784_._5_._peg_._1702 or 1423784_._5_._peg_._2035 or 1423784_._5_._peg_._2154 or 1423784_._5_._peg_._2213 or 1423784_._5_._peg_._599 or 1423784_._5_._peg_._690 or 1423784_._5_._peg_._814 or 1423784_._5_._peg_._815 or 1423784_._5_._peg_._834 or 1423784_._5_._peg_._856) | -
Dipeptide transport via ABC system (gly-asn) | H2O [cytosol] + ATP [cytosol] + gly-asn-L [extracellular] → ADP [cytosol] + Phosphate [cytosol] + H+ [cytosol] + gly-asn-L [cytosol] | several | 3.A.1.5.- | (1423784_._5_._peg_._596 or 1423784_._5_._peg_._810) or (1423784_._5_._peg_._598 or 1423784_._5_._peg_._812) or (1423784_._5_._peg_._595 or 1423784_._5_._peg_._811) or (1423784_._5_._peg_._1262 or 1423784_._5_._peg_._1269 or 1423784_._5_._peg_._1382 or 1423784_._5_._peg_._1409 or 1423784_._5_._peg_._1447 or 1423784_._5_._peg_._1527 or 1423784_._5_._peg_._1702 or 1423784_._5_._peg_._2035 or 1423784_._5_._peg_._2154 or 1423784_._5_._peg_._2213 or 1423784_._5_._peg_._599 or 1423784_._5_._peg_._690 or 1423784_._5_._peg_._814 or 1423784_._5_._peg_._815 or 1423784_._5_._peg_._834 or 1423784_._5_._peg_._856) | -
Potassium uptake | K+ [extracellular] ⇌ K+ [cytosol] | several | 1.A.1.-.- | 1423784_._5_._peg_._133 | -
oligopeptide-transporting ATPase | H2O [cytosol] + ATP [cytosol] + Ala-His [extracellular] → ADP [cytosol] + Phosphate [cytosol] + H+ [cytosol] + Ala-His [cytosol] | several | 3.6.3.23, 3.A.1.5.- | (1423784_._5_._peg_._596 or 1423784_._5_._peg_._810) or (1423784_._5_._peg_._598 or 1423784_._5_._peg_._812) or (1423784_._5_._peg_._595 or 1423784_._5_._peg_._811) or (1423784_._5_._peg_._1262 or 1423784_._5_._peg_._1269 or 1423784_._5_._peg_._1382 or 1423784_._5_._peg_._1409 or 1423784_._5_._peg_._1447 or 1423784_._5_._peg_._1527 or 1423784_._5_._peg_._1702 or 1423784_._5_._peg_._2035 or 1423784_._5_._peg_._2154 or 1423784_._5_._peg_._2213 or 1423784_._5_._peg_._599 or 1423784_._5_._peg_._690 or 1423784_._5_._peg_._814 or 1423784_._5_._peg_._815 or 1423784_._5_._peg_._834 or 1423784_._5_._peg_._856) | -
thiamine transport via ABC system | H2O [cytosol] + ATP [cytosol] + Thiamin [extracellular] → ADP [cytosol] + Phosphate [cytosol] + H+ [cytosol] + Thiamin [cytosol] | several | 7.6.2.p | 1423784_._5_._peg_._2119 and 1423784_._5_._peg_._2120 | -
CO2 transporter via diffusion | CO2 [extracellular] ⇌ CO2 [cytosol] | several | - | - | -
folate transport via proton simport | H+ [extracellular] + Folate [extracellular] → H+ [cytosol] + Folate [cytosol] | several | - | - | -
NMN permease | Nicotinamide ribonucleotide [extracellular] → Nicotinamide ribonucleotide [cytosol] | several | - | - | -
L-valine transport in via proton symport | H+ [extracellular] + L-Valine [extracellular] → H+ [cytosol] + L-Valine [cytosol] | several | - | - | -
Heme transport via ABC system | H2O [cytosol] + ATP [cytosol] + Heme [extracellular] → ADP [cytosol] + Phosphate [cytosol] + Heme [cytosol] + H+ [cytosol] | several | - | - | -
NADH dehydrogenase (demethylmenaquinone-8 & 2.8 protons) | NAD [cytosol] + 2.8 H+ [extracellular] + 2-Demethylmenaquinol 8 [cytosol] → NADH [cytosol] + 3.8 H+ [cytosol] + 2-Demethylmenaquinone 8 [cytosol] | several | 1.6.5.3 | - | -
L-tryptophan transport in via proton symport | L-Tryptophan [extracellular] + H+ [extracellular] → L-Tryptophan [cytosol] + H+ [cytosol] | several | 2.A.3.1.- | - | -
Menaquinone transport | Menaquinone 7 [extracellular] → Menaquinone 7 [cytosol] | several | - | - | -
Branched chain amino acid:H+ symporter (Isoleucine) | H+ [extracellular] + L-Isoleucine [extracellular] → H+ [cytosol] + L-Isoleucine [cytosol] | several | - | - | -
spermidine transport via ABC system | H2O [cytosol] + ATP [cytosol] + Spermidine [extracellular] → ADP [cytosol] + Phosphate [cytosol] + H+ [cytosol] + Spermidine [cytosol] | several | 3.6.3.31 | - | -
sulfate transport in via proton symport | Sulfate [extracellular] + H+ [extracellular] → Sulfate [cytosol] + H+ [cytosol] | several | 2.A.53.-.- | - | -
Octadecanoate transport via proton symport | H+ [extracellular] + ocdca [extracellular] → H+ [cytosol] + ocdca [cytosol] | several | - | - | -
chlorideion transport out via diffusion | Cl- [extracellular] → Cl- [cytosol] | several | - | - | -
4-Hydroxybenzoate transport via proton symport | H+ [extracellular] + 4-Hydroxybenzoate [extracellular] → H+ [cytosol] + 4-Hydroxybenzoate [cytosol] | several | - | - | -
Dinucleoside transport (dGTP) | dGTP [extracellular] → dGTP [cytosol] | several | - | - | -
Pantothenate sodium symporter | PAN [extracellular] + Na+ [extracellular] → PAN [cytosol] + Na+ [cytosol] | several | - | - | -
calcium transport in/out via proton antiporter | Ca2+ [extracellular] + H+ [cytosol] → Ca2+ [cytosol] + H+ [extracellular] | several | 2.A.19.-.- | - | -
Copper transport via ABC system | H2O [cytosol] + ATP [cytosol] + Cu2+ [extracellular] → ADP [cytosol] + Phosphate [cytosol] + Cu2+ [cytosol] + H+ [cytosol] | several | - | 1423784_._5_._peg_._2050 or 1423784_._5_._peg_._2338 or 1423784_._5_._peg_._787 | -
Copper-transporting ATPase | H2O [cytosol] + ATP [cytosol] + Cu2+ [cytosol] → ADP [cytosol] + Phosphate [cytosol] + Cu2+ [extracellular] + H+ [cytosol] | several | 3.6.3.-, 3.6.3.4, 3.A.3.-.- | 1423784_._5_._peg_._2050 or 1423784_._5_._peg_._2338 or 1423784_._5_._peg_._787 | -
Mg2+-importing ATPase | H2O [cytosol] + ATP [cytosol] + Mg [extracellular] → ADP [cytosol] + Phosphate [cytosol] + H+ [cytosol] + Mg [cytosol] | several | 3.6.3.2, 7.2.2.m | - | -
magnesium transport in/out via permease (no H+) | Mg [cytosol] ⇌ Mg [extracellular] | several | 1.A.35.-.- | 1423784_._5_._peg_._717 or 1423784_._5_._peg_._889 | -

Genes: 1423784_._5_._peg_._2299, 1423784_._5_._peg_._196, 1423784_._5_._peg_._2229, 1423784_._5_._peg_._197, 1423784_._5_._peg_._2228, 1423784_._5_._peg_._2050, 1423784_._5_._peg_._2338, 1423784_._5_._peg_._787, 1423784_._5_._peg_._120, 1423784_._5_._peg_._363, 1423784_._5_._peg_._718, 1423784_._5_._peg_._596, 1423784_._5_._peg_._810, 1423784_._5_._peg_._598, 1423784_._5_._peg_._812, 1423784_._5_._peg_._595, 1423784_._5_._peg_._811, 1423784_._5_._peg_._1262, 1423784_._5_._peg_._1269, 1423784_._5_._peg_._1382, 1423784_._5_._peg_._1409, 1423784_._5_._peg_._1447, 1423784_._5_._peg_._1527, 1423784_._5_._peg_._1702, 1423784_._5_._peg_._2035, 1423784_._5_._peg_._2154, 1423784_._5_._peg_._2213, 1423784_._5_._peg_._599, 1423784_._5_._peg_._690, 1423784_._5_._peg_._814, 1423784_._5_._peg_._815, 1423784_._5_._peg_._834, 1423784_._5_._peg_._856, 1423784_._5_._peg_._1514, 1423784_._5_._peg_._1254, 1423784_._5_._peg_._1256, 1423784_._5_._peg_._1255, 1423784_._5_._peg_._2283, 1423784_._5_._peg_._1662, 1423784_._5_._peg_._1663, 1423784_._5_._peg_._1661, 1423784_._5_._peg_._1294, 1423784_._5_._peg_._1975, 1423784_._5_._peg_._1486, 1423784_._5_._peg_._2169, 1423784_._5_._peg_._1741, 1423784_._5_._peg_._1384, 1423784_._5_._peg_._1964, 1423784_._5_._peg_._442, 1423784_._5_._peg_._1774, 1423784_._5_._peg_._1775, 1423784_._5_._peg_._320, 1423784_._5_._peg_._321, 1423784_._5_._peg_._1776, 1423784_._5_._peg_._322, 1423784_._5_._peg_._1777, 1423784_._5_._peg_._323, 1423784_._5_._peg_._1778, 1423784_._5_._peg_._1985, 1423784_._5_._peg_._324, 1423784_._5_._peg_._2298, 1423784_._5_._peg_._1347, 1423784_._5_._peg_._315, 1423784_._5_._peg_._1413, 1423784_._5_._peg_._1672, 1423784_._5_._peg_._512, 1423784_._5_._peg_._1100, 1423784_._5_._peg_._2363, 1423784_._5_._peg_._2364, 1423784_._5_._peg_._2365, 1423784_._5_._peg_._451, 1423784_._5_._peg_._886, 1423784_._5_._peg_._1033, 1423784_._5_._peg_._2093, 1423784_._5_._peg_._37, 1423784_._5_._peg_._1522, 1423784_._5_._peg_._1199, 1423784_._5_._peg_._1197, 1423784_._5_._peg_._1198, 1423784_._5_._peg_._734, 1423784_._5_._peg_._1658, 1423784_._5_._peg_._306, 1423784_._5_._peg_._1065, 1423784_._5_._peg_._1903, 1423784_._5_._peg_._631, 1423784_._5_._peg_._1266, 1423784_._5_._peg_._1284, 1423784_._5_._peg_._1733, 1423784_._5_._peg_._888, 1423784_._5_._peg_._717, 1423784_._5_._peg_._889, 1423784_._5_._peg_._1291, 1423784_._5_._peg_._1938, 1423784_._5_._peg_._1483, 1423784_._5_._peg_._1956, 1423784_._5_._peg_._1651, 1423784_._5_._peg_._133, 1423784_._5_._peg_._2119, 1423784_._5_._peg_._2120